AGORA 1.03 Prevotella nanceiensis DSM 19126: Thiamine metabolism
Organism: Prevotella nanceiensis DSM 19126
7 reactions and 6 genes.

1. 4-amino-2-methyl-5-phosphomethylpyrimidine synthetase (AMPMS2)
   5-amino-1-(5-phospho-D-ribosyl)imidazole + H2O + NAD+ -> 4-Amino-2-methyl-5-phosphomethylpyrimidine + 2 Formate + 3 H+ + NADH  (cytosol)

2. phosphomethylpyrimidine kinase (PMPK), EC 2.7.4.7
   4-Amino-2-methyl-5-phosphomethylpyrimidine + ATP -> 2-Methyl-4-amino-5-hydroxymethylpyrimidine diphosphate + ADP  (cytosol)
   Genes: 1122988.3.peg.267

3. thiamine-phosphate diphosphorylase (TMPPP), EC 2.5.1.3
   2-Methyl-4-amino-5-hydroxymethylpyrimidine diphosphate + 4-Methyl-5-(2-phosphoethyl)-thiazole + H+ -> Diphosphate + Thiamin monophosphate  (cytosol)
   Genes: 1122988.3.peg.198

4. thiamine-phosphate kinase (TMPK), EC 2.7.4.16
   ATP + Thiamin monophosphate -> ADP + Thiamine diphosphate  (cytosol)
   Genes: g.29667.CDS.148

5. Thiamin Pyrophosphokinase (Ec 2.7.6.2) (TMDPK)
   ATP + Thiamin -> AMP + H+ + Thiamine diphosphate  (cytosol)
   Genes: g.29667.CDS.1442

6. thiaminase (TMN), EC 3.5.99.2
   H2O + Thiamin -> 4-Amino-5-hydroxymethyl-2-methylpyrimidine + 4-Methyl-5-(2-hydroxyethyl)-thiazole + H+  (cytosol)
   Genes: g.29667.CDS.884 or g.29667.CDS.672

7. hydroxymethylpyrimidine kinase (ATP) (HMPK1), EC 2.7.1.49
   4-Amino-5-hydroxymethyl-2-methylpyrimidine + ATP -> 4-Amino-2-methyl-5-phosphomethylpyrimidine + ADP + H+  (cytosol)
   Genes: 1122988.3.peg.267

Genes: 1122988.3.peg.267, g.29667.CDS.1442, g.29667.CDS.884, g.29667.CDS.672, g.29667.CDS.148, 1122988.3.peg.198